# Cardiolipin Biosynthesis CL(14:1(11Z)/16:1(9Z)/16:1(9Z)/26:0) (SMP0009324, PW010182)

Organism: Saccharomyces cerevisiae
Category: Metabolic

## Description
The biosynthesis of cardiolipin (CL) begins in the endoplasmic reticulum. Glycerone phosphate interacts with an NADPH resulting in the release of NADP and glycerol 3-phosphate. Glycerol 3-phosphate reacts with glycerol-3-phosphate O-acyltransferase resulting in the release of 1-acyl-sn-glycerol 3-phosphate (lysophosphatidic acid or LysoPA). The resulting compound reacts with an acyl-CoA via lysophosphatidate acyltransferase, resulting in the release of a phosphatidic acid (PA or 1,2-diacyl-sn-glycerol 3-phosphate). Phosphatidic acid is transported to the mitochondrial outer membrane. Once in, it gets transported into the mitochondrial inner membrane. The phosphatidic acid reacts with cytidine triphosphate through a phosphatidate cytidyltransferase resulting in the release of a CDP-diacylglycerol (CDP-DG). The resulting compound reacts with a glycerol 3-phosphate through a CDP-diacylglycerol-glycerol-3-phosphate 3-phosphatidyltransferase resulting in the release of cytidine monophosphate and phosphatidylglycerophosphate (PGP). PGP reacts with phosphatidylglycerophosphatase GEP4 resulting in the release of phosphatidylglycerol (PG). PG reacts with a CDP-DG through a cardiolipin synthase resulting in the release of CL and cytidine monophosphate. Cardiolipin remodelling begins with the removal of an acyl chain to form 1-monolysocardiolipin (1-MLCL) via the lipase Cld1p. This is followed by the enzyme Taz1p transferring an acyl chain from a phospholipid (e.g. phosphatidylcholine) to reform cardiolipin.

## Reactions
1. Hydrogen Ion + Glycerone phosphate + NADPH => NADP + Glycerol 3-phosphate
2. (2E)-Hexadecenoyl-CoA + Glycerol 3-phosphate => Coenzyme A + 1-palmitoylglycerol 3-phosphate; enzyme: Glycerol-3-phosphate O-acyltransferase (GPT2, SCT1)
3. Palmityl-CoA + 1-palmitoylglycerol 3-phosphate => Coenzyme A + PA(14:1(11Z)/16:1(9Z)); enzyme: oleoyl-CoA: lysophosphatidate acyltransferase (LOA1, ALE1, TGL4, SLC1, TGL5)
4. Transport: PA(14:1(11Z)/16:1(9Z)) [Mitochondrial Outer Membrane] => PA(14:1(11Z)/16:1(9Z)) [Inner Membrane]; transporter: Ups1/Mdm35p heterodimer (UPS1, MDM35)
5. Transport: PA(14:1(11Z)/16:1(9Z)) [Endoplasmic Reticulum] => PA(14:1(11Z)/16:1(9Z)) [Mitochondrial Outer Membrane]; transporter: ERMES COMPLEX (MMM1, MDM12, MDM10, MDM34)
6. Cytidine triphosphate + Hydrogen Ion + PA(14:1(11Z)/16:1(9Z)) => CDP-DG(14:1(11Z)/16:1(9Z)) + Pyrophosphate; enzyme: Phosphatidate cytidylyltransferase (CDS1, TAM41); EC 2.7.7.41
7. CDP-DG(14:1(11Z)/16:1(9Z)) + Glycerol 3-phosphate => Cytidine monophosphate + Hydrogen Ion + PGP(14:1(11Z)/16:1(9Z)); enzyme: CDP-diacylglycerol--glycerol-3-phosphate 3-phosphatidyltransferase (PGS1); EC 2.7.8.5
8. Water + PGP(14:1(11Z)/16:1(9Z)) => PG(14:1(11Z)/16:1(9Z)) + Phosphate; enzyme: Phosphatidylglycerophosphatase GEP4, mitochondrial (GEP4); EC 3.1.3.27
9. PG(14:1(11Z)/16:1(9Z)) + CDP-DG(16:1(9Z)/26:0) => Cytidine monophosphate + CL(14:1(11Z)/16:1(9Z)/16:1(9Z)/26:0) + Hydrogen Ion; enzyme: Cardiolipin synthase (CMP-forming) (CRD1); EC 2.7.8.41
10. CL(14:1(11Z)/16:1(9Z)/16:1(9Z)/26:0) => CL(14:1(11Z)/16:1(9Z)/16:1(9Z)/26:0) (the change is not specified)
11. CL(14:1(11Z)/16:1(9Z)/16:1(9Z)/26:0) => 1-MLCL(0:0/16:0/16:0/16:0); enzyme: lipase Cldp1 (CENPK1137D_3078)
12. 1-MLCL(0:0/16:0/16:0/16:0) => 2-MLCL(16:0/16:0/16:0/0:0)
13. 2-MLCL(16:0/16:0/16:0/0:0) => 2-MLCL(16:0/16:0/16:0/0:0) (the change is not specified)
14. 2-MLCL(16:0/16:0/16:0/0:0) => CL(14:1(11Z)/16:1(9Z)/16:1(9Z)/26:0); enzyme: transacylase Taz1p (CENPK1137D_1833)

## Proteins
Glycerol-3-phosphate O-acyltransferase 2 (GPT2, P36148); Glycerol-3-phosphate O-acyltransferase 1 (SCT1, P32784); acyl-CoA:lyso-phospholipid acyltransferase (ALE1, Q08548); Probable 1-acyl-sn-glycerol-3-phosphate acyltransferase (SLC1, P33333); Lipase 4 (TGL4, P36165); Lysophosphatidic acid:oleoyl-CoA acyltransferase 1 (LOA1, Q06508); Lipase 5 (TGL5, Q12043); CDP-diacylglycerol--glycerol-3-phosphate 3-phosphatidyltransferase (PGS1, P25578); Phosphatidate cytidylyltransferase, mitochondrial (TAM41, P53230); Phosphatidylglycerophosphatase GEP4, mitochondrial (GEP4, P38812); Protein UPS1, mitochondrial (UPS1, Q05776); Mitochondrial distribution and morphology protein 34 (MDM34, P53083); Phosphatidate cytidylyltransferase (CDS1, P38221); Mitochondrial distribution and morphology protein 35 (MDM35, O60200); Maintenance of mitochondrial morphology protein 1 (MMM1, P41800); Mitochondrial distribution and morphology protein 10 (MDM10, P18409); Mitochondrial distribution and morphology protein 12 (MDM12, Q92328); Cardiolipin synthase (CMP-forming) (CRD1, Q07560); lipase Cldp1 (CENPK1137D_3078, N1P9W4); transacylase Taz1p (CENPK1137D_1833, N1NWI7)

## Metabolites
(2E)-Hexadecenoyl-CoA; 1-MLCL(0:0/16:0/16:0/16:0); 1-palmitoylglycerol 3-phosphate; 2-MLCL(16:0/16:0/16:0/0:0); CDP-DG(14:1(11Z)/16:1(9Z)); CDP-DG(16:1(9Z)/26:0); CL(14:1(11Z)/16:1(9Z)/16:1(9Z)/26:0); Coenzyme A; Cytidine monophosphate; Cytidine triphosphate; Glycerol 3-phosphate; Glycerone phosphate; Hydrogen Ion; NADP; NADPH; PA(14:1(11Z)/16:1(9Z)); PG(14:1(11Z)/16:1(9Z)); PGP(14:1(11Z)/16:1(9Z)); Palmityl-CoA; Phosphate; Pyrophosphate; Water